1747.94 (emmamglass/PATHGENN): Porphyrin and chlorophyll metabolism
Organism: Cutibacterium acnes
40 reactions and 52 genes.
The model file names no subsystems; reactions are grouped by the subsystem or pathway that their identifiers have in BiGG, VMH, KEGG or MetaCyc, so a group may be only a fragment of its pathway.
Gene identifiers with a prefix, such as pad:TIIST44_06230, appear to be sequence matches in KEGG and can belong to other species.

1. RXN-10642 (rxn35415_c), EC 4.1.1.37
   UroporphyrinogenI + 4 H+ → CoproporphyrinogenI + 4 CO2  (cytosol)
   Genes: pad:TIIST44_06230

2. (S)-4-Amino-5-oxopentanoate 4,5-aminomutase (rxn38136_c), EC 5.4.3.8
   L-Glutamate1-semialdehyde ⇌ 5-Aminolevulinate  (cytosol)
   Genes: ckp:ckrop_1905 or pad:TIIST44_06205

3. 5-Aminolevulinate hydro-lyase(adding 5-aminolevulinate and (rxn28081_c), EC 4.2.1.24
   2 5-Aminolevulinate → 2 H2O + H+ + Porphobilinogen  (cytosol)
   Genes: pad:TIIST44_06210

4. (4-[2-carboxyethyl]-3-[carboxymethyl]pyrrol-2-yl)methyltransferase (hydrolysing) (rxn30743_c), EC 2.5.1.61, 4.3.1.8
   4 Porphobilinogen + H2O → Hydroxymethylbilane + 4 NH3  (cytosol)
   Genes: cacn:RN83_01995

5. Hydroxymethylbilane hydro-lyase(cyclizing) (rxn31104_c), EC 4.2.1.75
   Hydroxymethylbilane ⇌ H2O + UroporphyrinogenIII  (cytosol)
   Genes: pad:TIIST44_06215 or pad:TIIST44_06310

6. Uroporphyrinogen Iii Decarboxylase (rxn27432_c), EC 4.1.1.37
   UroporphyrinogenIII + 4 H+ → CoproporphyrinogenIII + 4 CO2  (cytosol)
   Genes: pad:TIIST44_06230

7. Coproporphyrinogen-Iii:S-Adenosyl-L-Methionine Oxidoreductase(Decarboxylating) (rxn32318_c), EC 1.3.98.3, 1.3.99.22
   2 S-Adenosyl-L-methionine + CoproporphyrinogenIII ⇌ 2 L-Methionine + ProtoporphyrinogenIX + 2 5'-Deoxyadenosine + 2 CO2  (cytosol)
   Genes: dca:Desca_1885

8. Protoporphyrinogen Oxidase (Ppox) (rxn31241_c), EC 1.3.3.4
   3 O2 + 2 ProtoporphyrinogenIX ⇌ 6 H2O + 2 Protoporphyrin  (cytosol)
   Genes: pad:TIIST44_06225 or pad:TIIST44_03165 or masz:C9I28_14880

9. Magnesium-protoporphyrin IX chelatase (rxn38539_c), EC 6.6.1.1
   Mg + Protoporphyrin + H2O + ATP ⇌ Mg-protoporphyrin IX + ADP + Phosphate + 3 H+  (cytosol)
   Genes: mass:CR152_27465 or mka:MK0192 or cacn:RN83_04510 or pad:TIIST44_10495 or pad:TIIST44_05140 or pad:TIIST44_05145

10. FCLT (rxn30378_c), EC 4.99.1.1
   Protoporphyrin + Fe2+ ⇌ Heme + 2 H+  (cytosol)
   Genes: cacn:RN83_02015

11. Heme O Biosynthesis (rxn38143_c), EC 2.5.1.-
   Heme + H2O + Farnesyldiphosphate ⇌ hemeO + PPi + H+  (cytosol)
   Genes: pac:PPA1561

12. Uroporphyrinogen Methyltransferase (rxn35413_c), EC 2.1.1.107
   2 S-Adenosyl-L-methionine + UroporphyrinogenIII ⇌ 2 S-Adenosyl-homocysteine + H+ + Precorrin 2  (cytosol)
   Genes: fll:EI427_04130 or pad:TIIST44_06935 or pad:TIIST44_06310

13. S-Adenosyl-L-methionine:precorrin-4 C20-methyltransferase (rxn02775_c), EC 2.1.1.130
   Precorrin 2 + S-Adenosyl-L-methionine ⇌ Precorrin 3A + S-Adenosyl-homocysteine + H+  (cytosol)
   Genes: pad:TIIST44_06840

14. S-adenosyl-L-methionine:cobalt-factor-II C20-methyltransferase (rxn14270_c), EC 2.1.1.151
   Cobalt-precorrin 2 + S-Adenosyl-L-methionine ⇌ Cobalt-factor III + S-Adenosyl-homocysteine + H+  (cytosol)
   Genes: pad:TIIST44_06840

15. S-Adenosyl-L-Methionine:Cobalt-Precorrin-5B (C1)-Methyltransferase (rxn07587_c), EC 2.1.1.195
   Cobalt-precorrin 5B + S-Adenosyl-L-methionine ⇌ Cobalt-precorrin 6 + S-Adenosyl-homocysteine + H+  (cytosol)
   Genes: pth:PTH_0951 or fpa:FPR_29210 or fpr:FP2_02770

16. S-Adenosyl-L-Methionine:1-Precorrin-6Y C5,15-Methyltransferase (C-12-Decarboxylating) (rxn03491_c), EC 2.1.1.132
   Precorrin 6B + 2 S-Adenosyl-L-methionine ⇌ Precorrin 8 + CO2 + 2 S-Adenosyl-homocysteine + 2 H+  (cytosol)
   Genes: pad:TIIST44_06920

17. S-adenosyl-L-methionine:precorrin-4 C11 methyltransferase (rxn03514_c), EC 2.1.1.133
   Precorrin 4 + S-Adenosyl-L-methionine ⇌ Precorrin 5 + S-Adenosyl-homocysteine + H+  (cytosol)
   Genes: pad:TIIST44_06845

18. Precorrin-4 C11-Methyltransferase (rxn30072_c), EC 2.1.1.133
   Cobalt-precorrin 4 + S-Adenosyl-L-methionine ⇌ Cobalt-precorrin 5 + S-Adenosyl-homocysteine  (cytosol)
   Genes: pad:TIIST44_06845

19. Precorrin 5 <=> Precorrin 6X (rxn03534_c), EC 2.1.1.152
   H2O + S-Adenosyl-L-methionine + Precorrin 5 ⇌ S-Adenosyl-homocysteine + Acetate + 2 H+ + Precorrin 6A  (cytosol)
   Genes: pad:TIIST44_02385

20. S-Adenosyl-L-methionine:precorrin-3B C17-methyltransferase (rxn03513_c), EC 2.1.1.131
   Precorrin 3B + S-Adenosyl-L-methionine ⇌ Precorrin 4 + S-Adenosyl-homocysteine + 2 H+  (cytosol)
   Genes: cacn:RN83_02590

21. precorrin-3B C17-methyltransferase (rxn04047_c), EC 2.1.1.131
   Cobalt-precorrin 3 + S-Adenosyl-L-methionine ⇌ Cobalt-precorrin 4 + S-Adenosyl-homocysteine + H+  (cytosol)
   Genes: cacn:RN83_02590

22. precorrin-6Y:NADP+ oxidoreductase (rxn03492_c), EC 1.3.1.54
   NADP + Precorrin 6B ⇌ Precorrin 6A + NADPH + H+  (cytosol)
   Genes: pad:TIIST44_06940

23. Cobalt-Precorrin5A Hydrolase (rxn30256_c), EC 3.7.1.12
   H2O + Cobalt-precorrin 5 ⇌ H+ + Acetaldehyde + Cobalt-precorrin 5B  (cytosol)
   Genes: cacn:RN83_02590

24. Precorrin 8X 11,12-methylmutase (rxn03512_c), EC 5.4.1.2, 5.4.99.61
   Precorrin 8 + 3 H+ ⇌ Hydrogenobyrinate  (cytosol)
   Genes: pad:TIIST44_06890

25. rxn06887 (rxn06887_c), EC 6.3.5.9
   2 H2O + 2 ATP + 2 L-Glutamine + Hydrogenobyrinate ⇌ 2 ADP + 2 Phosphate + 2 L-Glutamate + 2 H+ + Hydrogenobyrinate diamide  (cytosol)
   Genes: pad:TIIST44_06930

26. adenosylcobyric acid synthase (glutamine-hydrolysing) (rxn03540_c), EC 6.3.5.10
   4 H2O + 4 ATP + 4 L-Glutamine + Adenosyl cobyrinate diamide ⇌ Adenosylcobyric acid + 4 ADP + 4 Phosphate + 4 L-Glutamate + 4 H+  (cytosol)
   Genes: pad:TIIST44_06835 or sal:Sala_2756

27. Cobyrinate:L-Glutamine Amido-Ligase (Adp-Forming) (rxn06979_c), EC 6.3.5.11
   2 H2O + 2 ATP + 2 L-Glutamine + Cobyrinate ⇌ 2 ADP + 2 Phosphate + 2 L-Glutamate + 2 H+ + Cob(II)yrinate diamide  (cytosol)
   Genes: pad:TIIST44_06930

28. Hydrogenobyrinic-Acid-A,C-Diamide:Cobalt Cobalt-Ligase (Adp-Forming) (rxn10476_c), EC 6.6.1.2
   Co2+ + Hydrogenobyrinate diamide + H2O + ATP ⇌ Cob(II)yrinate diamide + ADP + Phosphate + 5 H+  (cytosol)
   Genes: pra:PALO_10095 or pad:TIIST44_05150 or cacn:RN83_04525

29. Adenosylcobinamide-Phosphate Synthase (rxn24142_c), EC 6.3.1.10
   (R)-1-Aminopropan-2-yl phosphate + Adenosylcobyric acid + ATP ⇌ Adenosyl cobinamide phosphate + ADP + Phosphate + H+  (cytosol)
   Genes: pad:TIIST44_06830

30. adenosylcobyric acid:(R)-1-aminopropan-2-ol ligase (ADP-forming) (rxn05054_c), EC 6.3.1.10
   1-Aminopropan-2-ol + ATP + Adenosylcobyric acid ⇌ ADP + Phosphate + H+ + Adenosyl cobinamide  (cytosol)
   Genes: pad:TIIST44_06830

31. ATP:cobinamide Cobeta-adenosyltransferase (rxn05029_c), EC 2.5.1.17
   Cobinamide + ATP ⇌ Triphosphate + Adenosyl cobinamide  (cytosol)
   Genes: pad:TIIST44_08430 or pad:TIIST44_06925

32. ATP:cob(I)yrinic acid-a,c-diamide Cobeta-adenosyltransferase (rxn03535_c), EC 2.5.1.17
   Cob(I)yrinate diamide + ATP ⇌ Adenosyl cobyrinate diamide + Triphosphate  (cytosol)
   Genes: pad:TIIST44_08430 or pad:TIIST44_06925

33. Atp:Cob(I)Alamin Co-Beta-Adenosyltransferase (rxn08194_c), EC 2.5.1.17
   Cbl + ATP ⇌ Calomide + Triphosphate  (cytosol)
   Genes: pad:TIIST44_08430 or pad:TIIST44_06925

34. Cobs (rxn19322_c), EC 2.7.8.26
   Adenosylcobinamide-GDP + alpha-Ribazole ⇌ H+ + GMP + Calomide  (cytosol)
   Genes: pad:TIIST44_06950

35. precorrin-6A reductase (rxn04050_c), EC 1.3.1.54
   NADPH + 2 H+ + Cobalt-precorrin 6 ⇌ Cobalt-precorrin 6B + NADP  (cytosol)
   Genes: pad:TIIST44_06940

36. precorrin-8X methylmutase (rxn04052_c), EC 5.4.1.2, 5.4.99.60
   Cobalt-precorrin 8 ⇌ Cobyrinate + H+  (cytosol)
   Genes: pad:TIIST44_06890

37. CobT (rxn38087_c), EC 2.4.2.21
   Dimethylbenzimidazole + Nicotinate ribonucleotide ⇌ alpha-Ribazole 5'-phosphate + H+ + Niacin  (cytosol)
   Genes: pad:TIIST44_06945 or bpsa:BBU_1201 or pad:TIIST44_09875 or bpl:BURPS1106A_1037

38. alpha-ribazole 5-phosphate phosphatase (rxn03150_c), EC 3.1.3.73
   H2O + alpha-Ribazole 5'-phosphate → alpha-Ribazole + Phosphate  (cytosol)
   Genes: tsm:ASU32_15100 or mhas:MHAS_01469

39. Ferroxidase, Iron Ii:Oxygen Oxidoreductase (rxn31826_c), EC 1.16.3.1
   4 Fe2+ + O2 + 4 H+ ⇌ 4 fe3 + 2 H2O  (cytosol)
   Genes: opr:Ocepr_1968

40. Anaerobic Cobalt Chelatase (rxn37661_c), EC 4.99.1.3
   Sirohydrochlorin + Co2+ ⇌ 2 H+ + Cobalt-precorrin 2  (cytosol)
   Genes: kal:KALB_1452 or stsi:A4E84_09375 or pac:PPA0423 or lgo:JCM16774_2166

Genes: pad:TIIST44_06230, dca:Desca_1885, mass:CR152_27465, mka:MK0192, cacn:RN83_04510, pad:TIIST44_10495, pad:TIIST44_05140, pad:TIIST44_05145, ckp:ckrop_1905, pad:TIIST44_06205, pad:TIIST44_06840, pad:TIIST44_06225, pad:TIIST44_03165, masz:C9I28_14880, pad:TIIST44_08430, pad:TIIST44_06925, pth:PTH_0951, fpa:FPR_29210, fpr:FP2_02770, pad:TIIST44_06890, pad:TIIST44_06945, bpsa:BBU_1201, pad:TIIST44_09875, bpl:BURPS1106A_1037, pac:PPA1561, pad:TIIST44_06920, pad:TIIST44_06830, pra:PALO_10095, pad:TIIST44_05150, cacn:RN83_04525, tsm:ASU32_15100, mhas:MHAS_01469, pad:TIIST44_06835, sal:Sala_2756, opr:Ocepr_1968, cacn:RN83_01995, kal:KALB_1452, stsi:A4E84_09375, pac:PPA0423, lgo:JCM16774_2166, pad:TIIST44_06215, pad:TIIST44_06310, fll:EI427_04130, pad:TIIST44_06935, pad:TIIST44_06940, pad:TIIST44_06845, pad:TIIST44_02385, pad:TIIST44_06930, cacn:RN83_02015, pad:TIIST44_06210, pad:TIIST44_06950, cacn:RN83_02590